Lactobacillus reuteri strain 1366 (Tjmoutinho/Lactobacillus): Fatty Acid Degradation
Organism: Limosilactobacillus reuteri
3 reactions and 6 genes.
The model file names no subsystems; reactions are grouped by the subsystem or pathway that their identifiers have in BiGG, VMH, KEGG or MetaCyc, so a group may be only a fragment of its pathway.

1. (S)-3-Hydroxybutanoyl-CoA:NAD+ oxidoreductase, EC 1.1.1.211, 1.1.1.35
   NAD + (S)-3-Hydroxybutyryl-CoA ⇌ NADH + H+ + Acetoacetyl-CoA  (cytosol)
   Genes: 1598_._291_._peg_._512 or 1598_._291_._peg_._512

2. Acetyl-CoA:acetyl-CoA C-acetyltransferase, EC 2.3.1.9
   2 Acetyl-CoA ⇌ CoA + Acetoacetyl-CoA  (cytosol)
   Genes: 1598_._291_._peg_._660 or 1598_._291_._peg_._660

3. primary_alcohol:NAD+ oxidoreductase, EC 1.1.1.1, 1.1.1.71
   NAD + 1-Alcohol ⇌ NADH + H+ + RCHO  (cytosol)
   Genes: 1598_._291_._peg_._141 or 1598_._291_._peg_._1682 or 1598_._291_._peg_._1841 or 1598_._291_._peg_._2122